One subsystem of AGORA2 Escherichia coli 541 1, a genome-scale metabolic model of Escherichia coli 541 1, version 2.01: 132 reactions and 12 genes.

1. 2-methylpropionyl-ACPmalonyl-[acyl-carrier-protein] C-acyltransferase (decarboxylating), EC 2.3.1.41
   2-methylpropionyl-ACP,isobutyryl-ACP + proton + Malonyl-[acyl-carrier protein] => 4-methyl-3-oxo-pentanoyl-ACP + acyl carrier protein + Carbon dioxide  (cytosol)
   Genes: EC5411_RS14860 and EC5411_RS14840

2. 4-methyl-3-oxo-pentanoyl-ACPNADP+ oxidoreductase, EC 1.1.1.100
   4-methyl-3-oxo-pentanoyl-ACP + proton + Nicotinamide adenine dinucleotide phosphate - reduced <=> 4-methyl-3-hydroxy-pentanoyl-ACP + Nicotinamide adenine dinucleotide phosphate  (cytosol)
   Genes: EC5411_RS14850 or EC5411_RS08440

3. 3-methylbutanoyl-ACPmalonyl-[acyl-carrier-protein] C-acyltransferase (decarboxylating), EC 2.3.1.41
   3-methylbutanoyl-ACP,isovaleryl-ACP + proton + Malonyl-[acyl-carrier protein] => 5-methyl-3-oxo-hexanoyl-ACP + acyl carrier protein + Carbon dioxide  (cytosol)
   Genes: EC5411_RS14840 and EC5411_RS14860

4. 5-methyl-3-oxo-hexanoyl-ACPNADP+ oxidoreductase, EC 1.1.1.100
   5-methyl-3-oxo-hexanoyl-ACP + proton + Nicotinamide adenine dinucleotide phosphate - reduced <=> 5-methyl-3-hydroxy-hexanoyl-ACP + Nicotinamide adenine dinucleotide phosphate  (cytosol)
   Genes: EC5411_RS14850 or EC5411_RS08440

5. 5-methyl-3-hydroxy-hexanoyl-ACP hydro-lyase, EC 4.2.1.59
   5-methyl-3-hydroxy-hexanoyl-ACP => 5-methyl-trans-hex-2-enoyl-ACP + Water  (cytosol)

6. 5-methyl-trans-hex-2-enoyl-ACPNAD+ oxidoreductase (A-specific), EC 1.3.1.9
   5-methyl-trans-hex-2-enoyl-ACP + proton + Nicotinamide adenine dinucleotide - reduced => 5-methyl-hexanoyl-ACP + Nicotinamide adenine dinucleotide  (cytosol)
   Genes: EC5411_RS15710

7. 5-methyl-hexanoyl-ACPmalonyl-[acyl-carrier-protein] C-acyltransferase (decarboxylating), EC 2.3.1.41
   5-methyl-hexanoyl-ACP + proton + Malonyl-[acyl-carrier protein] => 7-methyl-3-oxo-octanoyl-ACP + acyl carrier protein + Carbon dioxide  (cytosol)
   Genes: EC5411_RS14860 and EC5411_RS14840

8. 7-methyl-3-oxo-octanoyl-ACPNADP+ oxidoreductase, EC 1.1.1.100
   7-methyl-3-oxo-octanoyl-ACP + proton + Nicotinamide adenine dinucleotide phosphate - reduced <=> 7-methyl-3-hydroxy-octanoyl-ACP + Nicotinamide adenine dinucleotide phosphate  (cytosol)
   Genes: EC5411_RS08440 or EC5411_RS14850

9. 7-methyl-3-hydroxy-octanoyl-ACP hydro-lyase, EC 4.2.1.59
   7-methyl-3-hydroxy-octanoyl-ACP => 7-methyl-trans-oct-2-enoyl-ACP + Water  (cytosol)

10. 7-methyl-trans-oct-2-enoyl-ACPNAD+ oxidoreductase (A-specific), EC 1.3.1.9
   7-methyl-trans-oct-2-enoyl-ACP + proton + Nicotinamide adenine dinucleotide - reduced => 7-methyl-octanoyl-ACP + Nicotinamide adenine dinucleotide  (cytosol)
   Genes: EC5411_RS15710

11. 7-methyl-octanoyl-ACPmalonyl-[acyl-carrier-protein] C-acyltransferase (decarboxylating), EC 2.3.1.41
   7-methyl-octanoyl-ACP + proton + Malonyl-[acyl-carrier protein] => 9-methyl-3-oxo-decanoyl-ACP + acyl carrier protein + Carbon dioxide  (cytosol)
   Genes: EC5411_RS14860 and EC5411_RS14840

12. 9-methyl-3-oxo-decanoyl-ACPNADP+ oxidoreductase, EC 1.1.1.100
   9-methyl-3-oxo-decanoyl-ACP + proton + Nicotinamide adenine dinucleotide phosphate - reduced <=> 9-methyl-3-hydroxy-decanoyl-ACP + Nicotinamide adenine dinucleotide phosphate  (cytosol)
   Genes: EC5411_RS08440 or EC5411_RS14850

13. 9-methyl-3-hydroxy-decanoyl-ACP hydro-lyase, EC 4.2.1.59
   9-methyl-3-hydroxy-decanoyl-ACP => 9-methyl-trans-dec-2-enoyl-ACP + Water  (cytosol)

14. 9-methyl-trans-dec-2-enoyl-ACPNAD+ oxidoreductase (A-specific), EC 1.3.1.9
   9-methyl-trans-dec-2-enoyl-ACP + proton + Nicotinamide adenine dinucleotide - reduced => 9-methyl-decanoyl-ACP + Nicotinamide adenine dinucleotide  (cytosol)
   Genes: EC5411_RS15710

15. 9-methyl-decanoyl-ACPmalonyl-[acyl-carrier-protein] C-acyltransferase (decarboxylating), EC 2.3.1.41
   9-methyl-decanoyl-ACP + proton + Malonyl-[acyl-carrier protein] => 11-methyl-3-oxo-dodecanoyl-ACP + acyl carrier protein + Carbon dioxide  (cytosol)
   Genes: EC5411_RS14840 and EC5411_RS14860

16. 11-methyl-3-oxo-dodecanoyl-ACPNADP+ oxidoreductase, EC 1.1.1.100
   11-methyl-3-oxo-dodecanoyl-ACP + proton + Nicotinamide adenine dinucleotide phosphate - reduced <=> 11-methyl-3-hydroxy-dodecanoyl-ACP + Nicotinamide adenine dinucleotide phosphate  (cytosol)
   Genes: EC5411_RS08440 or EC5411_RS14850

17. 11-methyl-3-hydroxy-dodecanoyl-ACP hydro-lyase, EC 4.2.1.59
   11-methyl-3-hydroxy-dodecanoyl-ACP => 11-methyl-trans-dodec-2-enoyl-ACP + Water  (cytosol)

18. 11-methyl-trans-dodec-2-enoyl-ACPNAD+ oxidoreductase (A-specific), EC 1.3.1.9
   11-methyl-trans-dodec-2-enoyl-ACP + proton + Nicotinamide adenine dinucleotide - reduced => 11-methyl-dodecanoyl-ACP + Nicotinamide adenine dinucleotide  (cytosol)
   Genes: EC5411_RS15710

19. 11-methyl-dodecanoyl-ACPmalonyl-[acyl-carrier-protein] C-acyltransferase (decarboxylating), EC 2.3.1.41
   11-methyl-dodecanoyl-ACP + proton + Malonyl-[acyl-carrier protein] => 13-methyl-3-oxo-tetra-decanoyl-ACP + acyl carrier protein + Carbon dioxide  (cytosol)
   Genes: EC5411_RS14860 and EC5411_RS14840

20. 13-methyl-3-oxo-tetra-decanoyl-ACPNADP+ oxidoreductase, EC 1.1.1.100
   13-methyl-3-oxo-tetra-decanoyl-ACP + proton + Nicotinamide adenine dinucleotide phosphate - reduced <=> 13-methyl-3-hydroxy-tetra-decanoyl-ACP + Nicotinamide adenine dinucleotide phosphate  (cytosol)
   Genes: EC5411_RS14850 or EC5411_RS08440

21. 13-methyl-3-hydroxy-tetra-decanoyl-ACP hydro-lyase, EC 4.2.1.59
   13-methyl-3-hydroxy-tetra-decanoyl-ACP => 13-methyl-trans-tetra-dec-2-enoyl-ACP + Water  (cytosol)

22. 13-methyl-trans-tetra-dec-2-enoyl-ACPNAD+ oxidoreductase (A-specific), EC 1.3.1.9
   13-methyl-trans-tetra-dec-2-enoyl-ACP + proton + Nicotinamide adenine dinucleotide - reduced => 13-methyl-tetra-decanoyl-ACP + Nicotinamide adenine dinucleotide  (cytosol)
   Genes: EC5411_RS15710

23. 13-methyl-tetra-decanoyl-ACPmalonyl-[acyl-carrier-protein] C-acyltransferase (decarboxylating), EC 2.3.1.41
   13-methyl-tetra-decanoyl-ACP + proton + Malonyl-[acyl-carrier protein] => 15-methyl-3-oxo-hexa-decanoyl-ACP + acyl carrier protein + Carbon dioxide  (cytosol)
   Genes: EC5411_RS14840 and EC5411_RS14860

24. 15-methyl-3-oxo-hexa-decanoyl-ACPNADP+ oxidoreductase, EC 1.1.1.100
   15-methyl-3-oxo-hexa-decanoyl-ACP + proton + Nicotinamide adenine dinucleotide phosphate - reduced <=> 15-methyl-3-hydroxy-hexa-decanoyl-ACP + Nicotinamide adenine dinucleotide phosphate  (cytosol)
   Genes: EC5411_RS08440 or EC5411_RS14850

25. 15-methyl-3-hydroxy-hexa-decanoyl-ACP hydro-lyase, EC 4.2.1.59
   15-methyl-3-hydroxy-hexa-decanoyl-ACP => 15-methyl-trans-hexa-dec-2-enoyl-ACP + Water  (cytosol)

26. 15-methyl-trans-hexa-dec-2-enoyl-ACPNAD+ oxidoreductase (A-specific), EC 1.3.1.9
   15-methyl-trans-hexa-dec-2-enoyl-ACP + proton + Nicotinamide adenine dinucleotide - reduced => 15-methyl-hexa-decanoyl-ACP + Nicotinamide adenine dinucleotide  (cytosol)
   Genes: EC5411_RS15710

27. 4-methyl-3-oxo-hexanoyl-ACPmalonyl-[acyl-carrier-protein] C-acyltransferase (decarboxylating), EC 2.3.1.41
   2-methylbutanoyl-ACP,2-methylbutyryl-ACP + proton + Malonyl-[acyl-carrier protein] => 4-methyl-3-oxo-hexanoyl-ACP + acyl carrier protein + Carbon dioxide  (cytosol)
   Genes: EC5411_RS14860 and EC5411_RS14840

28. 4-methyl-3-oxo-hexanoyl-ACPNADP+ oxidoreductase, EC 1.1.1.100
   4-methyl-3-oxo-hexanoyl-ACP + proton + Nicotinamide adenine dinucleotide phosphate - reduced <=> 4-methyl-3-hydroxy-hexanoyl-ACP + Nicotinamide adenine dinucleotide phosphate  (cytosol)
   Genes: EC5411_RS14850 or EC5411_RS08440

29. 4-methyl-3-hydroxy-hexanoyl-ACP hydro-lyase, EC 4.2.1.59
   4-methyl-3-hydroxy-hexanoyl-ACP => 4-methyl-trans-hex-2-enoyl-ACP + Water  (cytosol)

30. 4-methyl-trans-hex-2-enoyl-ACPNAD+ oxidoreductase (A-specific), EC 1.3.1.9
   4-methyl-trans-hex-2-enoyl-ACP + proton + Nicotinamide adenine dinucleotide - reduced => 4-methyl-hexanoyl-ACP + Nicotinamide adenine dinucleotide  (cytosol)
   Genes: EC5411_RS15710

31. 4-methyl-hexanoyl-ACPmalonyl-[acyl-carrier-protein] C-acyltransferase (decarboxylating), EC 2.3.1.41
   4-methyl-hexanoyl-ACP + proton + Malonyl-[acyl-carrier protein] => 6-methyl-3-oxo-octanoyl-ACP + acyl carrier protein + Carbon dioxide  (cytosol)
   Genes: EC5411_RS14840 and EC5411_RS14860

32. 6-methyl-3-oxo-octanoyl-ACPNADP+ oxidoreductase, EC 1.1.1.100
   6-methyl-3-oxo-octanoyl-ACP + proton + Nicotinamide adenine dinucleotide phosphate - reduced <=> 6-methyl-3-hydroxy-octanoyl-ACP + Nicotinamide adenine dinucleotide phosphate  (cytosol)
   Genes: EC5411_RS14850 or EC5411_RS08440

33. 6-methyl-3-hydroxy-octanoyl-ACP hydro-lyase, EC 4.2.1.59
   6-methyl-3-hydroxy-octanoyl-ACP => 6-methyl-trans-oct-2-enoyl-ACP + Water  (cytosol)

34. 6-methyl-trans-oct-2-enoyl-ACPNAD+ oxidoreductase (A-specific), EC 1.3.1.9
   6-methyl-trans-oct-2-enoyl-ACP + proton + Nicotinamide adenine dinucleotide - reduced => 6-methyl-octanoyl-ACP + Nicotinamide adenine dinucleotide  (cytosol)
   Genes: EC5411_RS15710

35. 6-methyl-octanoyl-ACPmalonyl-[acyl-carrier-protein] C-acyltransferase (decarboxylating), EC 2.3.1.41
   6-methyl-octanoyl-ACP + proton + Malonyl-[acyl-carrier protein] => 8-methyl-3-oxo-decanoyl-ACP + acyl carrier protein + Carbon dioxide  (cytosol)
   Genes: EC5411_RS14860 and EC5411_RS14840

36. 8-methyl-3-oxo-decanoyl-ACPNADP+ oxidoreductase, EC 1.1.1.100
   8-methyl-3-oxo-decanoyl-ACP + proton + Nicotinamide adenine dinucleotide phosphate - reduced <=> 8-methyl-3-hydroxy-decanoyl-ACP + Nicotinamide adenine dinucleotide phosphate  (cytosol)
   Genes: EC5411_RS08440 or EC5411_RS14850

37. 8-methyl-3-hydroxy-decanoyl-ACP hydro-lyase, EC 4.2.1.59
   8-methyl-3-hydroxy-decanoyl-ACP => 8-methyl-trans-dec-2-enoyl-ACP + Water  (cytosol)

38. 8-methyl-trans-dec-2-enoyl-ACPNAD+ oxidoreductase (A-specific), EC 1.3.1.9
   8-methyl-trans-dec-2-enoyl-ACP + proton + Nicotinamide adenine dinucleotide - reduced => 8-methyl-decanoyl-ACP + Nicotinamide adenine dinucleotide  (cytosol)
   Genes: EC5411_RS15710

39. 8-methyl-decanoyl-ACPmalonyl-[acyl-carrier-protein] C-acyltransferase (decarboxylating), EC 2.3.1.41
   8-methyl-decanoyl-ACP + proton + Malonyl-[acyl-carrier protein] => 10-methyl-3-oxo-dodecanoyl-ACP + acyl carrier protein + Carbon dioxide  (cytosol)
   Genes: EC5411_RS14840 and EC5411_RS14860

40. 10-methyl-3-oxo-dodecanoyl-ACPNADP+ oxidoreductase, EC 1.1.1.100
   10-methyl-3-oxo-dodecanoyl-ACP + proton + Nicotinamide adenine dinucleotide phosphate - reduced <=> 10-methyl-3-hydroxy-dodecanoyl-ACP + Nicotinamide adenine dinucleotide phosphate  (cytosol)
   Genes: EC5411_RS14850 or EC5411_RS08440

41. 10-methyl-3-hydroxy-dodecanoyl-ACP hydro-lyase, EC 4.2.1.59
   10-methyl-3-hydroxy-dodecanoyl-ACP => 10-methyl-trans-dodec-2-enoyl-ACP + Water  (cytosol)

42. 10-methyl-trans-dodec-2-enoyl-ACPNAD+ oxidoreductase (A-specific), EC 1.3.1.9
   10-methyl-trans-dodec-2-enoyl-ACP + proton + Nicotinamide adenine dinucleotide - reduced => 10-methyl-dodecanoyl-ACP + Nicotinamide adenine dinucleotide  (cytosol)
   Genes: EC5411_RS15710

43. 10-methyl-dodecanoyl-ACPmalonyl-[acyl-carrier-protein] C-acyltransferase (decarboxylating), EC 2.3.1.41
   10-methyl-dodecanoyl-ACP + proton + Malonyl-[acyl-carrier protein] => 12-methyl-3-oxo-tetra-decanoyl-ACP + acyl carrier protein + Carbon dioxide  (cytosol)
   Genes: EC5411_RS14860 and EC5411_RS14840

44. 12-methyl-3-oxo-tetra-decanoyl-ACPNADP+ oxidoreductase, EC 1.1.1.100
   12-methyl-3-oxo-tetra-decanoyl-ACP + proton + Nicotinamide adenine dinucleotide phosphate - reduced <=> 12-methyl-3-hydroxy-tetra-decanoyl-ACP + Nicotinamide adenine dinucleotide phosphate  (cytosol)
   Genes: EC5411_RS14850 or EC5411_RS08440

45. 12-methyl-3-hydroxy-tetra-decanoyl-ACP hydro-lyase, EC 4.2.1.59
   12-methyl-3-hydroxy-tetra-decanoyl-ACP => 12-methyl-trans-tetra-dec-2-enoyl-ACP + Water  (cytosol)

46. 12-methyl-trans-tetra-dec-2-enoyl-ACPNAD+ oxidoreductase (A-specific), EC 1.3.1.9
   12-methyl-trans-tetra-dec-2-enoyl-ACP + proton + Nicotinamide adenine dinucleotide - reduced => 12-methyl-tetra-decanoyl-ACP + Nicotinamide adenine dinucleotide  (cytosol)
   Genes: EC5411_RS15710

47. 12-methyl-tetra-decanoyl-ACPmalonyl-[acyl-carrier-protein] C-acyltransferase (decarboxylating), EC 2.3.1.41
   12-methyl-tetra-decanoyl-ACP + proton + Malonyl-[acyl-carrier protein] => 14-methyl-3-oxo-hexa-decanoyl-ACP + acyl carrier protein + Carbon dioxide  (cytosol)
   Genes: EC5411_RS14840 and EC5411_RS14860

48. 14-methyl-3-oxo-hexa-decanoyl-ACPNADP+ oxidoreductase, EC 1.1.1.100
   14-methyl-3-oxo-hexa-decanoyl-ACP + proton + Nicotinamide adenine dinucleotide phosphate - reduced <=> 14-methyl-3-hydroxy-hexa-decanoyl-ACP + Nicotinamide adenine dinucleotide phosphate  (cytosol)
   Genes: EC5411_RS14850 or EC5411_RS08440

49. 14-methyl-3-hydroxy-hexa-decanoyl-ACP hydro-lyase, EC 4.2.1.59
   14-methyl-3-hydroxy-hexa-decanoyl-ACP => 14-methyl-trans-hexa-dec-2-enoyl-ACP + Water  (cytosol)

50. 14-methyl-trans-hexa-dec-2-enoyl-ACPNAD+ oxidoreductase (A-specific), EC 1.3.1.9
   14-methyl-trans-hexa-dec-2-enoyl-ACP + proton + Nicotinamide adenine dinucleotide - reduced => 14-methyl-hexa-decanoyl-ACP + Nicotinamide adenine dinucleotide  (cytosol)
   Genes: EC5411_RS15710

51. 10-methyl-trans-undec-2-enoyl-ACPNAD+ oxidoreductase (A-specific), EC 1.3.1.9
   10-methyl-trans-undec-2-enoyl-ACP + proton + Nicotinamide adenine dinucleotide - reduced => 10-methyl-undecanoyl-ACP + Nicotinamide adenine dinucleotide  (cytosol)
   Genes: EC5411_RS15710

52. 10-methyl-undecanoyl-ACPmalonyl-[acyl-carrier-protein] C-acyltransferase (decarboxylating), EC 2.3.1.41
   10-methyl-undecanoyl-ACP + proton + Malonyl-[acyl-carrier protein] => 12-methyl-3-oxo-tridecanoyl-ACP + acyl carrier protein + Carbon dioxide  (cytosol)
   Genes: EC5411_RS14840 and EC5411_RS14860

53. 12-methyl-3-oxo-tridecanoyl-ACPNADP+ oxidoreductase, EC 1.1.1.100
   12-methyl-3-oxo-tridecanoyl-ACP + proton + Nicotinamide adenine dinucleotide phosphate - reduced <=> 12-methyl-3-hydroxy-tridecanoyl-ACP + Nicotinamide adenine dinucleotide phosphate  (cytosol)
   Genes: EC5411_RS08440 or EC5411_RS14850

54. 12-methyl-trans-tridec-2-enoyl-ACPNAD+ oxidoreductase (A-specific), EC 1.3.1.9
   12-methyl-trans-tridec-2-enoyl-ACP + proton + Nicotinamide adenine dinucleotide - reduced => 12-methyl-tridecanoyl-ACP + Nicotinamide adenine dinucleotide  (cytosol)
   Genes: EC5411_RS15710

55. 12-methyl-tridecanoyl-ACPmalonyl-[acyl-carrier-protein] C-acyltransferase (decarboxylating), EC 2.3.1.41
   12-methyl-tridecanoyl-ACP + proton + Malonyl-[acyl-carrier protein] => 14-methyl-3-oxo-pentadecanoyl-ACP + acyl carrier protein + Carbon dioxide  (cytosol)
   Genes: EC5411_RS14840 and EC5411_RS14860

56. 14-methyl-3-oxo-pentadecanoyl-ACPNADP+ oxidoreductase, EC 1.1.1.100
   14-methyl-3-oxo-pentadecanoyl-ACP + proton + Nicotinamide adenine dinucleotide phosphate - reduced <=> 14-methyl-3-hydroxy-pentadecanoyl-ACP + Nicotinamide adenine dinucleotide phosphate  (cytosol)
   Genes: EC5411_RS14850 or EC5411_RS08440

57. 14-methyl-trans-pentadec-2-enoyl-ACPNAD+ oxidoreductase (A-specific), EC 1.3.1.9
   14-methyl-trans-pentadec-2-enoyl-ACP + proton + Nicotinamide adenine dinucleotide - reduced => 14-methyl-pentadecanoyl-ACP + Nicotinamide adenine dinucleotide  (cytosol)
   Genes: EC5411_RS15710

58. 4-methyl-trans-pent-2-enoyl-ACPNAD+ oxidoreductase (A-specific), EC 1.3.1.9
   4-methyl-trans-pent-2-enoyl-ACP + proton + Nicotinamide adenine dinucleotide - reduced => 4-methyl-pentanoyl-ACP + Nicotinamide adenine dinucleotide  (cytosol)
   Genes: EC5411_RS15710

59. 4-methyl-pentanoyl-ACPmalonyl-[acyl-carrier-protein] C-acyltransferase (decarboxylating), EC 2.3.1.41
   4-methyl-pentanoyl-ACP + proton + Malonyl-[acyl-carrier protein] => 6-methyl-3-oxo-heptanoyl-ACP + acyl carrier protein + Carbon dioxide  (cytosol)
   Genes: EC5411_RS14860 and EC5411_RS14840

60. 6-methyl-3-oxo-heptanoyl-ACPNADP+ oxidoreductase, EC 1.1.1.100
   6-methyl-3-oxo-heptanoyl-ACP + proton + Nicotinamide adenine dinucleotide phosphate - reduced <=> 6-methyl-3-hydroxy-heptanoyl-ACP + Nicotinamide adenine dinucleotide phosphate  (cytosol)
   Genes: EC5411_RS14850 or EC5411_RS08440

61. 6-methyl-trans-hept-2-enoyl-ACPNAD+ oxidoreductase (A-specific), EC 1.3.1.9
   6-methyl-trans-hept-2-enoyl-ACP + proton + Nicotinamide adenine dinucleotide - reduced => 6-methyl-heptanoyl-ACP + Nicotinamide adenine dinucleotide  (cytosol)
   Genes: EC5411_RS15710

62. 6-methyl-heptanoyl-ACPmalonyl-[acyl-carrier-protein] C-acyltransferase (decarboxylating), EC 2.3.1.41
   6-methyl-heptanoyl-ACP + proton + Malonyl-[acyl-carrier protein] => 8-methyl-3-oxo-nonanoyl-ACP + acyl carrier protein + Carbon dioxide  (cytosol)
   Genes: EC5411_RS14840 and EC5411_RS14860

63. 8-methyl-3-oxo-nonanoyl-ACPNADP+ oxidoreductase, EC 1.1.1.100
   8-methyl-3-oxo-nonanoyl-ACP + proton + Nicotinamide adenine dinucleotide phosphate - reduced <=> 8-methyl-3-hydroxy-nonanoyl-ACP + Nicotinamide adenine dinucleotide phosphate  (cytosol)
   Genes: EC5411_RS14850 or EC5411_RS08440

64. 8-methyl-trans-non-2-enoyl-ACPNAD+ oxidoreductase (A-specific), EC 1.3.1.9
   8-methyl-trans-non-2-enoyl-ACP + proton + Nicotinamide adenine dinucleotide - reduced => 8-methyl-nonanoyl-ACP + Nicotinamide adenine dinucleotide  (cytosol)
   Genes: EC5411_RS15710

65. 8-methyl-nonanoyl-ACPmalonyl-[acyl-carrier-protein] C-acyltransferase (decarboxylating), EC 2.3.1.41
   8-methyl-nonanoyl-ACP + proton + Malonyl-[acyl-carrier protein] => 10-methyl-3-oxo-undecanoyl-ACP + acyl carrier protein + Carbon dioxide  (cytosol)
   Genes: EC5411_RS14840 and EC5411_RS14860

66. 10-methyl-3-oxo-undecanoyl-ACPNADP+ oxidoreductase, EC 1.1.1.100
   10-methyl-3-oxo-undecanoyl-ACP + proton + Nicotinamide adenine dinucleotide phosphate - reduced <=> 10-methyl-3-hydroxy-undecanoyl-ACP + Nicotinamide adenine dinucleotide phosphate  (cytosol)
   Genes: EC5411_RS14850 or EC5411_RS08440

67. 3-hydroxyacyl-CoA dehydratase (3-hydroxyisobutyryl-CoA), EC 4.2.1.17
   2-Methylprop-2-enoyl-CoA + Water => (S)-3-Hydroxyisobutyryl-CoA  (cytosol)
   Genes: EC5411_RS23710 or EC5411_RS02645

68. 3-hydroxyacyl-CoA ((R)-3-hydroxybutanoyl-CoA), EC 4.2.1.55
   (R)-3-hydroxybutanoyl-CoA(4-) <=> crotonoyl-CoA(4-) + Water  (cytosol)
   Genes: EC5411_RS08430

69. 3-hydroxyacyl-CoA dehydratase (3-hydroxybutanoyl-CoA), EC 4.2.1.17
   (S)-3-hydroxybutanoyl-CoA(4-) <=> crotonoyl-CoA(4-) + Water  (cytosol)
   Genes: EC5411_RS02645 or EC5411_RS23710

70. 2-Methylprop-2-enoyl-CoA (2-Methylbut-2-enoyl-CoA), EC 4.2.1.17
   2-methylcrotonoyl-CoA(4-) + Water <=> (2S,3S)-3-hydroxy-2-methylbutanoyl-CoA(4-)  (cytosol)
   Genes: EC5411_RS23710 or EC5411_RS02645

71. 3-hydroxyacyl-CoA dehydrogenase (2-Methylacetoacetyl-CoA), EC 1.1.1.35
   (2S,3S)-3-hydroxy-2-methylbutanoyl-CoA(4-) + Nicotinamide adenine dinucleotide <=> 2-methylacetoacetyl-CoA(4-) + proton + Nicotinamide adenine dinucleotide - reduced  (cytosol)
   Genes: (unknown gene and (EC5411_RS02645 or EC5411_RS23710)) or (EC5411_RS23710 or EC5411_RS02645)

72. Fatty-Acid- Coenzyme A Ligase (Tetradecanoate), EC 6.2.1.3
   ATP + Coenzyme A + tetradecanoate (n-C14:0) => AMP + Diphosphate + Tetradecanoyl-CoA (n-C14:0CoA)  (cytosol)
   Genes: WP_001295492.1 or EC5411_RS05230

73. C160 Fatty Acid Activation, EC 6.2.1.3
   ATP + Coenzyme A + Hexadecanoate (n-C16:0) => AMP + Palmitoyl-CoA (n-C16:0CoA) + Diphosphate  (cytosol)
   Genes: WP_001295492.1 or EC5411_RS05230

74. Fatty-Acid- Coenzyme A Ligase (Hexadecenoate)
   ATP + Coenzyme A + Hexadecenoate (n-C16:1) <=> AMP + Hexadecenoyl-CoA (n-C16:1CoA) + Diphosphate  (cytosol)
   Genes: EC5411_RS05230 or WP_001295492.1

75. C180 Fatty Acid Activation, EC 6.2.1.3
   ATP + Coenzyme A + octadecanoate (n-C18:0) => AMP + Diphosphate + Stearoyl-CoA (n-C18:0CoA)  (cytosol)
   Genes: WP_001295492.1 or EC5411_RS05230

76. C181 Fatty Acid Activation, EC 6.2.1.3
   ATP + Coenzyme A + octadecenoate (n-C18:1) => AMP + Octadecenoyl-CoA (n-C18:1CoA) + Diphosphate  (cytosol)
   Genes: EC5411_RS05230 or WP_001295492.1

77. fatty-acid--CoA ligase (ANTEISO15), EC 6.2.1.3
   ATP + Coenzyme A + Fatty acid (Anteiso-C15:0) <=> fa4coa,Anteiso-C15:0 CoA Anteisopentadecanoyl-CoA + AMP + Diphosphate  (cytosol)
   Genes: EC5411_RS05230 or WP_001295492.1

78. fatty-acid--CoA ligase (ANTEISO17), EC 6.2.1.3
   ATP + Coenzyme A + Fatty acid (Anteiso-C17:0) <=> fa12coa,Anteiso-C17:0 CoA Anteisoheptadecanoyl-CoA + AMP + Diphosphate  (cytosol)
   Genes: WP_001295492.1 or EC5411_RS05230

79. fatty-acid--CoA ligase (ISO14), EC 6.2.1.3
   ATP + Coenzyme A + Fatty acid (Iso-C14:0) <=> AMP + fa1coa,Iso-C14:0 CoA Isotetradecanoyl-CoA + Diphosphate  (cytosol)
   Genes: WP_001295492.1 or EC5411_RS05230

80. fatty-acid--CoA ligase (ISO15), EC 6.2.1.3
   ATP + Coenzyme A + Fatty acid (Iso-C15:0) <=> AMP + fa3coa,Iso-C15:0 CoA Isopentadecanoyl-CoA + Diphosphate  (cytosol)
   Genes: WP_001295492.1 or EC5411_RS05230

81. fatty-acid--CoA ligase (ISO16), EC 6.2.1.3
   ATP + Coenzyme A + Fatty acid (iso-C16:0) <=> AMP + fa6coa,Iso-C16:0 CoA Isohexadecanoyl-CoA + Diphosphate  (cytosol)
   Genes: WP_001295492.1 or EC5411_RS05230

82. fatty-acid--CoA ligase (ISO17), EC 6.2.1.3
   ATP + Coenzyme A + Fatty acid (Iso-C17:0) <=> AMP + fa11coa, Iso-C17:0 CoA Isoheptadecanoyl-CoA + Diphosphate  (cytosol)
   Genes: WP_001295492.1 or EC5411_RS05230

83. 3-hydroxyacyl-CoA dehydrogenase (acetoacetyl-CoA), EC 1.1.1.35
   Acetoacetyl-CoA + proton + Nicotinamide adenine dinucleotide - reduced <=> (S)-3-hydroxybutanoyl-CoA(4-) + Nicotinamide adenine dinucleotide  (cytosol)
   Genes: (unknown gene and (EC5411_RS23710 or EC5411_RS02645)) or (EC5411_RS02645 or EC5411_RS23710)

84. 3-hydroxyacyl-CoA dehydrogenase (3-oxohexanoyl-CoA), EC 1.1.1.35
   3-Oxohexanoyl-CoA + proton + Nicotinamide adenine dinucleotide - reduced <=> (S)-3-Hydroxyhexanoyl-CoA + Nicotinamide adenine dinucleotide  (cytosol)
   Genes: ((EC5411_RS23710 or EC5411_RS02645) and unknown gene) or (EC5411_RS23710 or EC5411_RS02645)

85. 3-hydroxyacyl-CoA dehydrogenase (3-oxooctanoyl-CoA), EC 1.1.1.35
   3-Oxooctanoyl-CoA + proton + Nicotinamide adenine dinucleotide - reduced <=> (S)-3-Hydroxyoctanoyl-CoA + Nicotinamide adenine dinucleotide  (cytosol)
   Genes: (unknown gene and (EC5411_RS02645 or EC5411_RS23710)) or (EC5411_RS02645 or EC5411_RS23710)

86. 3-hydroxyacyl-CoA dehydratase (3-hydroxyoctanoyl-CoA), EC 4.2.1.17
   (S)-3-Hydroxyoctanoyl-CoA <=> Water + trans-Oct-2-enoyl-CoA  (cytosol)
   Genes: EC5411_RS02645 or EC5411_RS23710

87. 3-hydroxyacyl-CoA dehydrogenase (3-oxodecanoyl-CoA), EC 1.1.1.35
   3-Oxodecanoyl-CoA + proton + Nicotinamide adenine dinucleotide - reduced <=> (S)-3-Hydroxydecanoyl-CoA + Nicotinamide adenine dinucleotide  (cytosol)
   Genes: ((EC5411_RS02645 or EC5411_RS23710) and unknown gene) or (EC5411_RS02645 or EC5411_RS23710)

88. 3-hydroxyacyl-CoA dehydratase (3-hydroxydecanoyl-CoA), EC 4.2.1.17
   (S)-3-Hydroxydecanoyl-CoA <=> trans-Dec-2-enoyl-CoA + Water  (cytosol)
   Genes: EC5411_RS02645 or EC5411_RS23710

89. 3-hydroxyacyl-CoA dehydrogenase (3-oxododecanoyl-CoA), EC 1.1.1.35
   3-Oxododecanoyl-CoA + proton + Nicotinamide adenine dinucleotide - reduced <=> (S)-3-Hydroxydodecanoyl-CoA + Nicotinamide adenine dinucleotide  (cytosol)
   Genes: ((EC5411_RS23710 or EC5411_RS02645) and unknown gene) or (EC5411_RS02645 or EC5411_RS23710)

90. 3-hydroxyacyl-CoA dehydratase (3-hydroxydodecanoyl-CoA), EC 4.2.1.17
   (S)-3-Hydroxydodecanoyl-CoA <=> trans-Dodec-2-enoyl-CoA + Water  (cytosol)
   Genes: EC5411_RS02645 or EC5411_RS23710

91. 3-hydroxyacyl-CoA dehydrogenase (3-oxotetradecanoyl-CoA), EC 1.1.1.35
   3-Oxotetradecanoyl-CoA + proton + Nicotinamide adenine dinucleotide - reduced <=> (S)-3-Hydroxytetradecanoyl-CoA + Nicotinamide adenine dinucleotide  (cytosol)
   Genes: (unknown gene and (EC5411_RS02645 or EC5411_RS23710)) or (EC5411_RS23710 or EC5411_RS02645)

92. 3-hydroxyacyl-CoA dehydratase (3-hydroxytetradecanoyl-CoA), EC 4.2.1.17
   (S)-3-Hydroxytetradecanoyl-CoA <=> Water + trans-Tetradec-2-enoyl-CoA  (cytosol)
   Genes: EC5411_RS23710 or EC5411_RS02645

93. 3-hydroxyacyl-CoA dehydrogenase (3-oxohexadecanoyl-CoA), EC 1.1.1.35
   3-oxopalmitoyl-CoA(4-) + proton + Nicotinamide adenine dinucleotide - reduced <=> (S)-3-Hydroxyhexadecanoyl-CoA + Nicotinamide adenine dinucleotide  (cytosol)
   Genes: (unknown gene and (EC5411_RS23710 or EC5411_RS02645)) or (EC5411_RS23710 or EC5411_RS02645)

94. 3-hydroxyacyl-CoA dehydratase (3-hydroxyhexadecanoyl-CoA), EC 4.2.1.17
   (S)-3-Hydroxyhexadecanoyl-CoA <=> Water + trans-Hexadec-2-enoyl-CoA  (cytosol)
   Genes: EC5411_RS23710 or EC5411_RS02645

95. 3-hydroxyadipyl-CoA dehydrogenase (NADH), EC 1.1.1.35
   (3S)-3-Hydroxyadipyl-CoA + Nicotinamide adenine dinucleotide => proton + Nicotinamide adenine dinucleotide - reduced + 3-Oxoadipyl-CoA  (cytosol)
   Genes: ((EC5411_RS02645 or EC5411_RS23710) and unknown gene) or (EC5411_RS23710 or EC5411_RS02645)

96. beta-ketoacyl-ACP synthase, EC 2.3.1.41
   Acetyl-ACP + proton + Malonyl-[acyl-carrier protein] => acyl carrier protein + Acetoacetyl-ACP + Carbon dioxide  (cytosol)
   Genes: (EC5411_RS14840 and EC5411_RS14860) or EC5411_RS02730

97. 3-oxoacyl-[acyl-carrier-protein] reductase (n-C4:0), EC 1.1.1.100
   Acetoacetyl-ACP + proton + Nicotinamide adenine dinucleotide phosphate - reduced <=> (3R)-3-Hydroxyacyl-[acyl-carrier protein] + Nicotinamide adenine dinucleotide phosphate  (cytosol)
   Genes: EC5411_RS14850 or EC5411_RS08440

98. 3-hydroxyacyl-[acyl-carrier-protein] dehydratase (n-C4:0), EC 4.2.1.59
   (3R)-3-Hydroxyacyl-[acyl-carrier protein] => But-2-enoyl-[acyl-carrier protein] + Water  (cytosol)

99. enoyl-[acyl-carrier-protein] reductase (NADH) (n-C4:0), EC 1.3.1.9
   But-2-enoyl-[acyl-carrier protein] + proton + Nicotinamide adenine dinucleotide - reduced => Butyryl-ACP (n-C4:0ACP) + Nicotinamide adenine dinucleotide  (cytosol)
   Genes: EC5411_RS15710

100. 3-oxoacyl-[acyl-carrier-protein] synthase (n-C6:0), EC 2.3.1.41
   Butyryl-ACP (n-C4:0ACP) + proton + Malonyl-[acyl-carrier protein] => 3-Oxohexanoyl-[acyl-carrier protein] + acyl carrier protein + Carbon dioxide  (cytosol)
   Genes: (EC5411_RS14860 and EC5411_RS14840) or EC5411_RS02730

101. 3-oxoacyl-[acyl-carrier-protein] reductase (n-C6:0), EC 1.1.1.100
   3-Oxohexanoyl-[acyl-carrier protein] + proton + Nicotinamide adenine dinucleotide phosphate - reduced <=> (R)-3-Hydroxyhexanoyl-[acyl-carrier protein] + Nicotinamide adenine dinucleotide phosphate  (cytosol)
   Genes: EC5411_RS08440 or EC5411_RS14850

102. 3-hydroxyacyl-[acyl-carrier-protein] dehydratase (n-C6:0), EC 4.2.1.59
   (R)-3-Hydroxyhexanoyl-[acyl-carrier protein] => Water + trans-Hex-2-enoyl-[acyl-carrier protein]  (cytosol)

103. enoyl-[acyl-carrier-protein] reductase (NADH) (n-C6:0), EC 1.3.1.9
   proton + Nicotinamide adenine dinucleotide - reduced + trans-Hex-2-enoyl-[acyl-carrier protein] => Hexanoyl-ACP (n-C6:0ACP) + Nicotinamide adenine dinucleotide  (cytosol)
   Genes: EC5411_RS15710

104. 3-oxoacyl-[acyl-carrier-protein] synthase (n-C8:0), EC 2.3.1.41
   proton + Hexanoyl-ACP (n-C6:0ACP) + Malonyl-[acyl-carrier protein] => 3-Oxooctanoyl-[acyl-carrier protein] + acyl carrier protein + Carbon dioxide  (cytosol)
   Genes: (EC5411_RS14860 and EC5411_RS14840) or EC5411_RS02730

105. 3-oxoacyl-[acyl-carrier-protein] reductase (n-C8:0), EC 1.1.1.100
   3-Oxooctanoyl-[acyl-carrier protein] + proton + Nicotinamide adenine dinucleotide phosphate - reduced <=> (R)-3-Hydroxyoctanoyl-[acyl-carrier protein] + Nicotinamide adenine dinucleotide phosphate  (cytosol)
   Genes: EC5411_RS08440 or EC5411_RS14850

106. 3-hydroxyacyl-[acyl-carrier-protein] dehydratase (n-C8:0), EC 4.2.1.59
   (R)-3-Hydroxyoctanoyl-[acyl-carrier protein] => Water + trans-Oct-2-enoyl-[acyl-carrier protein]  (cytosol)

107. enoyl-[acyl-carrier-protein] reductase (NADH) (n-C8:0), EC 1.3.1.9
   proton + Nicotinamide adenine dinucleotide - reduced + trans-Oct-2-enoyl-[acyl-carrier protein] => Nicotinamide adenine dinucleotide + Octanoyl-ACP (n-C8:0ACP)  (cytosol)
   Genes: EC5411_RS15710

108. 3-oxoacyl-[acyl-carrier-protein] synthase (n-C10:0), EC 2.3.1.41
   proton + Malonyl-[acyl-carrier protein] + Octanoyl-ACP (n-C8:0ACP) => 3-Oxodecanoyl-[acyl-carrier protein] + acyl carrier protein + Carbon dioxide  (cytosol)
   Genes: (EC5411_RS14840 and EC5411_RS14860) or EC5411_RS02730

109. 3-oxoacyl-[acyl-carrier-protein] reductase (n-C10:0), EC 1.1.1.100
   3-Oxodecanoyl-[acyl-carrier protein] + proton + Nicotinamide adenine dinucleotide phosphate - reduced <=> (R)-3-Hydroxydecanoyl-[acyl-carrier protein] + Nicotinamide adenine dinucleotide phosphate  (cytosol)
   Genes: EC5411_RS08440 or EC5411_RS14850

110. 3-hydroxyacyl-[acyl-carrier-protein] dehydratase (n-C10:0), EC 4.2.1.59
   (R)-3-Hydroxydecanoyl-[acyl-carrier protein] => Water + trans-Dec-2-enoyl-[acyl-carrier protein]  (cytosol)

111. enoyl-[acyl-carrier-protein] reductase (NADH) (n-C10:0), EC 1.3.1.9
   proton + Nicotinamide adenine dinucleotide - reduced + trans-Dec-2-enoyl-[acyl-carrier protein] => Decanoyl-ACP (n-C10:0ACP) + Nicotinamide adenine dinucleotide  (cytosol)
   Genes: EC5411_RS15710

112. 3-oxoacyl-[acyl-carrier-protein] synthase (n-C12:0), EC 2.3.1.41
   Decanoyl-ACP (n-C10:0ACP) + proton + Malonyl-[acyl-carrier protein] => 3-Oxododecanoyl-[acyl-carrier protein] + acyl carrier protein + Carbon dioxide  (cytosol)
   Genes: (EC5411_RS14840 and EC5411_RS14860) or EC5411_RS02730

113. 3-oxoacyl-[acyl-carrier-protein] reductase (n-C12:0), EC 1.1.1.100
   3-Oxododecanoyl-[acyl-carrier protein] + proton + Nicotinamide adenine dinucleotide phosphate - reduced <=> (R)-3-Hydroxydodecanoyl-[acyl-carrier protein] + Nicotinamide adenine dinucleotide phosphate  (cytosol)
   Genes: EC5411_RS08440 or EC5411_RS14850

114. 3-hydroxyacyl-[acyl-carrier-protein] dehydratase (n-C12:0), EC 4.2.1.59
   (R)-3-Hydroxydodecanoyl-[acyl-carrier protein] => Water + trans-Dodec-2-enoyl-[acyl-carrier protein]  (cytosol)

115. enoyl-[acyl-carrier-protein] reductase (NADH) (n-C12:0), EC 1.3.1.9
   proton + Nicotinamide adenine dinucleotide - reduced + trans-Dodec-2-enoyl-[acyl-carrier protein] => Dodecanoyl-ACP (n-C12:0ACP) + Nicotinamide adenine dinucleotide  (cytosol)
   Genes: EC5411_RS15710

116. 3-oxoacyl-[acyl-carrier-protein] synthase (n-C14:0), EC 2.3.1.41
   Dodecanoyl-ACP (n-C12:0ACP) + proton + Malonyl-[acyl-carrier protein] => 3-Oxotetradecanoyl-[acyl-carrier protein] + acyl carrier protein + Carbon dioxide  (cytosol)
   Genes: (EC5411_RS14840 and EC5411_RS14860) or EC5411_RS02730

117. 3-oxoacyl-[acyl-carrier-protein] reductase (n-C14:0), EC 1.1.1.100
   3-Oxotetradecanoyl-[acyl-carrier protein] + proton + Nicotinamide adenine dinucleotide phosphate - reduced <=> (R)-3-Hydroxytetradecanoyl-[acyl-carrier protein] + Nicotinamide adenine dinucleotide phosphate  (cytosol)
   Genes: EC5411_RS08440 or EC5411_RS14850

118. 3-hydroxyacyl-[acyl-carrier-protein] dehydratase (n-C14:0), EC 4.2.1.59
   (R)-3-Hydroxytetradecanoyl-[acyl-carrier protein] => Water + trans-Tetradec-2-enoyl-[acyl-carrier protein]  (cytosol)

119. enoyl-[acyl-carrier-protein] reductase (NADH) (n-C14:0), EC 1.3.1.9
   proton + Nicotinamide adenine dinucleotide - reduced + trans-Tetradec-2-enoyl-[acyl-carrier protein] => Myristoyl-ACP (n-C14:0ACP) + Nicotinamide adenine dinucleotide  (cytosol)
   Genes: EC5411_RS15710

120. 3-oxoacyl-[acyl-carrier-protein] synthase (n-C16:0), EC 2.3.1.41
   proton + Malonyl-[acyl-carrier protein] + Myristoyl-ACP (n-C14:0ACP) => 3-Oxohexadecanoyl-[acyl-carrier protein] + acyl carrier protein + Carbon dioxide  (cytosol)
   Genes: (EC5411_RS14840 and EC5411_RS14860) or EC5411_RS02730

121. 3-oxoacyl-[acyl-carrier-protein] reductase (n-C16:0), EC 1.1.1.100
   3-Oxohexadecanoyl-[acyl-carrier protein] + proton + Nicotinamide adenine dinucleotide phosphate - reduced <=> R-3-hydroxypalmitoyl-[acyl-carrier protein] + Nicotinamide adenine dinucleotide phosphate  (cytosol)
   Genes: EC5411_RS08440 or EC5411_RS14850

122. 3-hydroxyacyl-[acyl-carrier-protein] dehydratase (n-C16:0), EC 4.2.1.59
   R-3-hydroxypalmitoyl-[acyl-carrier protein] => Water + trans-Hexadec-2-enoyl-[acyl-carrier protein]  (cytosol)

123. enoyl-[acyl-carrier-protein] reductase (NADH) (n-C16:0), EC 1.3.1.9
   proton + Nicotinamide adenine dinucleotide - reduced + trans-Hexadec-2-enoyl-[acyl-carrier protein] => Nicotinamide adenine dinucleotide + Palmitoyl-ACP (n-C16:0ACP)  (cytosol)
   Genes: EC5411_RS15710

124. 3-oxoacyl-[acyl-carrier-protein] synthase (n-C18:0), EC 2.3.1.41
   proton + Malonyl-[acyl-carrier protein] + Palmitoyl-ACP (n-C16:0ACP) => 3-Oxooctadecanoyl-[acyl-carrier protein] + acyl carrier protein + Carbon dioxide  (cytosol)
   Genes: EC5411_RS14860 and EC5411_RS14840

125. 3-oxoacyl-[acyl-carrier-protein] reductase (n-C18:0), EC 1.1.1.100
   3-Oxooctadecanoyl-[acyl-carrier protein] + proton + Nicotinamide adenine dinucleotide phosphate - reduced <=> (R)-3-Hydroxyoctadecanoyl-[acyl-carrier protein] + Nicotinamide adenine dinucleotide phosphate  (cytosol)
   Genes: EC5411_RS14850 or EC5411_RS08440

126. 3-hydroxyacyl-[acyl-carrier-protein] dehydratase (n-C18:0), EC 4.2.1.59
   (R)-3-Hydroxyoctadecanoyl-[acyl-carrier protein] => Water + trans-octadec-2-enoyl-[acyl-carrier protein]  (cytosol)

127. enoyl-[acyl-carrier-protein] reductase (NADH) (n-C18:0), EC 1.3.1.9
   proton + Nicotinamide adenine dinucleotide - reduced + trans-octadec-2-enoyl-[acyl-carrier protein] => Nicotinamide adenine dinucleotide + Octadecanoyl-ACP (n-C18:0ACP)  (cytosol)
   Genes: EC5411_RS15710

128. Palmitoyl Coenzyme A Hydrolase
   docosanoylcoa + Water <=> Coenzyme A + Behenic acid + proton  (cytosol)
   Genes: EC5411_RS03520

129. Palmitoyl Coenzyme A Hydrolase, EC 3.1.2.2
   Water + tetracosanoyl-CoA (n-C24:0CoA) <=> Coenzyme A + proton + lignocerate  (cytosol)
   Genes: EC5411_RS03520

130. RE3237
   Water + nervonyl coenzyme A <=> Coenzyme A + proton + nervonate  (cytosol)
   Genes: EC5411_RS03520

131. RE3238
   11-cis-eicosenoyl-CoA + Water <=> Eicosenoic acid + Coenzyme A + proton  (cytosol)
   Genes: EC5411_RS03520

132. RE3239
   cis-13-docosenoyl-CoA + Water <=> Coenzyme A + docosenoic acid (C22:1) + proton  (cytosol)
   Genes: EC5411_RS03520

Subsystem: Fatty acid synthesis